One subsystem of SRR9275034.asm1 (Gibbons-Lab/2021_microbiome_course_data), a genome-scale metabolic model of an organism or community that the file does not name: 41 reactions and 24 genes.
The model file names no subsystems; reactions are grouped by the subsystem or pathway that their identifiers have in BiGG, VMH, KEGG or MetaCyc, so a group may be only a fragment of its pathway.

1. 2-Acetolactate methylmutase
   (S)-2-Acetolactate => 2-Oxo-3-hydroxyisovalerate  (cytosol)
   Genes: k141_0_163

2. (R)-2,3-Dihydroxy-3-methylbutanoate:NADP+ oxidoreductase
   (R)-2,3-Dihydroxy-3-methylbutanoate + Nicotinamide adenine dinucleotide phosphate <=> 2-Oxo-3-hydroxyisovalerate + H+ + Nicotinamide adenine dinucleotide phosphate - reduced  (cytosol)
   Genes: k141_0_163

3. 2 methylbutanal dehydrogenase acid forming
   2 methylbutyraldehyde + H2O + Nicotinamide adenine dinucleotide <=> 2 methyl butanoic acid + 2 H+ + Nicotinamide adenine dinucleotide - reduced  (cytosol)

4. Acetolactate synthase, EC 2.2.1.6
   (S)-2-Acetolactate + Thiamine diphosphate <=> Hydroxy ethyl Thiamin diphosphate + Pyruvate  (cytosol)
   Genes: k141_35_71

5. O3-Acetyl-L-serine acetate-lyase (adding hydrogen sulfide)
   O-Acetyl-L-serine + Reduced thioredoxin + Thiosulfate => Acetate + L-Cysteine + Sulfite + Oxidized thioredoxin + H+  (cytosol)
   Genes: k141_34_101

6. Aspartate transaminase
   2-Oxoglutarate + L-Cysteine => L-Glutamate + Mercaptopyruvate  (cytosol)
   Genes: k141_35_95

7. Aminopeptidase
   Ala L glu L + H2O <=> L-Alanine + L-Glutamate  (cytosol)
   Genes: k141_40_119

8. L-alanine dehydrogenase, EC 1.4.1.1
   L-Alanine + H2O + Nicotinamide adenine dinucleotide => H+ + Nicotinamide adenine dinucleotide - reduced + Ammonium + Pyruvate  (cytosol)
   Genes: k141_43_73
   Rhea 18405, 18406; KEGG R00396; MetaNetX MNXR95687

9. Aminopeptidase
   Ala L asp L + H2O <=> L-Alanine + L-Aspartate  (cytosol)
   Genes: k141_40_119

10. Aminopeptidase
   H2O + H+ + Met L ala L C8H16N2O3S <=> L-Alanine + L-Methionine  (cytosol)
   Genes: k141_40_119

11. Aminopeptidase
   Gly asp L + H2O <=> L-Aspartate + Glycine  (cytosol)
   Genes: k141_40_119

12. Argininosuccinate synthase, reversible
   L-Aspartate + ATP + L-Citrulline => AMP + N(omega)-(L-Arginino)succinate + Diphosphate + H+  (cytosol)
   Genes: k141_52_53

13. Aminopeptidase
   Gly asn L + H2O <=> L-Asparagine + Glycine  (cytosol)
   Genes: k141_40_119

14. Aminopeptidase
   Gly glu L + H2O <=> L-Glutamate + Glycine  (cytosol)
   Genes: k141_40_119

15. Ornithine transacetylase, EC 2.3.1.35
   N2-Acetyl-L-ornithine + L-Glutamate <=> N-Acetyl-L-glutamate + Ornithine  (cytosol)
   Genes: k141_52_48
   Rhea 15349, 15350; KEGG R02282; MetaNetX MNXR102221

16. Ornithine carbamoyltransferase
   Carbamoyl phosphate + Ornithine <=> L-Citrulline + H+ + Phosphate  (cytosol)
   Genes: k141_52_51

17. Aminopeptidase
   Gly pro L C7H12N2O3 + H2O => Glycine + H+ + L-Proline  (cytosol)
   Genes: k141_40_119

18. Aminopeptidase
   H2O + Proline-histidine-glutamine tripeptide => L-Glutamate + L-Histidine + L-Proline  (cytosol)
   Genes: k141_40_119

19. Aminopeptidase
   H2O + Serine-glutamine-glycine tripeptide => L-Glutamate + Glycine + L-Serine  (cytosol)
   Genes: k141_40_119

20. Carbamoyl-phosphate synthase (glutamine-hydrolysing)
   2 ATP + L-Glutamine + H2O + Bicarbonate => 2 ADP + Carbamoyl phosphate + L-Glutamate + 2 H+ + Phosphate  (cytosol)
   Genes: k141_49_91 and k141_49_92

21. Chorismate synthase
   5-O-(1-Carboxyvinyl)-3-phosphoshikimate => Chorismate + Phosphate  (cytosol)
   Genes: k141_43_52

22. Cystathionine gamma-lyase
   O-Acetyl-L-serine + L-Homocysteine => Acetate + L-Cystathionine + H+  (cytosol)
   Genes: k141_34_102

23. 3-dehydroquinate synthase
   2-Dehydro-3-deoxy-D-arabino-heptonate 7-phosphate => 3-Dehydroquinate + Phosphate  (cytosol)
   Genes: k141_43_53

24. Homoserine kinase
   ATP + L-Homoserine => ADP + O-Phospho-L-homoserine + H+  (cytosol)
   Genes: k141_45_83

25. 3-isopropylmalate dehydrogenase
   3-Carboxy-2-hydroxy-4-methylpentanoate + Nicotinamide adenine dinucleotide => (2S)-2-isopropyl-3-oxosuccinate + H+ + Nicotinamide adenine dinucleotide - reduced  (cytosol)
   Genes: k141_42_23

26. (2S)-2-isopropyl-3-oxosuccinate decarboxylation (spontaneous)
   (2S)-2-isopropyl-3-oxosuccinate + H+ => 4-Methyl-2-oxopentanoate + CO2  (cytosol)

27. L-Histidinol NAD oxidoreductase
   L-Histidinol + Nicotinamide adenine dinucleotide => H+ + L-Histidinal + Nicotinamide adenine dinucleotide - reduced  (cytosol)
   Genes: k141_40_71

28. L-Histidinal NAD oxidoreductase
   H2O + L-Histidinal + Nicotinamide adenine dinucleotide => 2 H+ + L-Histidine + Nicotinamide adenine dinucleotide - reduced  (cytosol)
   Genes: k141_40_71

29. 5-methyltetrahydropteroyltriglutamate methyltransferase
   S-Adenosyl-L-homocysteine + H+ + 5 Methyltetrahydropteroyltri L glutamate C25H36N8O12 <=> S-Adenosyl-L-methionine + Tetrahydropteroyltri L glutamate C24H34N8O12  (cytosol)
   Genes: k141_43_107

30. Pyridoxal-5-phosphate synthase
   Glyceraldehyde 3-phosphate + L-Glutamine + Alpha-D-Ribose 5-phosphate => L-Glutamate + 3 H2O + H+ + Phosphate + Pyridoxal 5'-phosphate  (cytosol)
   Genes: k141_45_91 and k141_45_92
   MetaNetX MNXR103011

31. Pyridoxal-5-phosphate synthase
   Glyceraldehyde 3-phosphate + L-Glutamine + D-Ribulose 5-phosphate => L-Glutamate + 3 H2O + H+ + Phosphate + Pyridoxal 5'-phosphate  (cytosol)
   Genes: k141_45_91 and k141_45_92

32. Phosphoribosyl-ATP pyrophosphatase
   H2O + 1-(5-Phosphoribosyl)-ATP => Diphosphate + 1-(5-Phosphoribosyl)-AMP + H+  (cytosol)
   Genes: k141_43_138

33. 2 oxobutanoyl coa phosphotransacetylation
   2-Methylbutanoyl-CoA + Phosphate => 2 methylbutanoyl p + Coenzyme A  (cytosol)
   Genes: k141_43_35

34. 2 methylbutanoyl p acyl kinase
   2 methylbutanoyl p + ADP => 2 methyl butanoic acid + ATP  (cytosol)
   Genes: k141_43_36

35. Isovaleryl coa phosphotransacetylation
   Isovaleryl-CoA + Phosphate => Coenzyme A + Isovaleryl phosphate  (cytosol)
   Genes: k141_43_35

36. Isovaleryl p acyl kinase
   ADP + Isovaleryl phosphate => 3 methylbutanoic acid + ATP  (cytosol)
   Genes: k141_43_36

37. Isobutyryl phosphotransacetylase
   Isobutyryl-CoA + Phosphate => Coenzyme A + Isobutyryl phosphate  (cytosol)
   Genes: k141_43_35

38. Isobutyryl p acyl kinase
   ADP + Isobutyryl phosphate => 2 methylpropanoic acid + ATP  (cytosol)
   Genes: k141_43_36

39. 2 methylpropanoic acid transport H symport
   2 methylpropanoic acid [cytosol] + H+ [cytosol] <=> 2 methylpropanoic acid [extracellular space] + H+ [extracellular space]

40. Phospho-threonine phosphatase
   H2O + L-Threonine O-3-phosphate <=> Phosphate + L-Threonine  (cytosol)
   Genes: k141_0_120

41. Phenylpyruvate oxidation chemical
   O2 + Phenylpyruvate => Benzaldehyde + H+ + Oxalate  (cytosol)

Subsystem: Amino Acid Metabolism